AGORA2 Bacteroides vulgatus ERR2230128: Pyrimidine catabolism
Organism: Bacteroides vulgatus ERR2230128
9 reactions and 7 genes.

reaction | equation | compartment | EC | gene rule | PMID
DCMP Deaminase | dCMP + Water + proton <-> dUMP + Ammonium | cytosol | 3.5.4.12 | ERR2230128.contigs.RAST.CDS.4259 | -
5-Nucleotidase (dUMP) | dUMP + Water -> Deoxyuridine + hydrogenphosphate | cytosol | 3.1.3.5, 3.1.3.89 | (ERR2230128.contigs.RAST.CDS.4367 or ERR2230128.contigs.RAST.CDS.679 or ERR2230128.contigs.RAST.CDS.678) or ERR2230128.contigs.RAST.CDS.224 | -
DUTP Diphosphatase | dUTP + Water -> dUMP + proton + Diphosphate | cytosol | 3.6.1.-, 3.6.1.23, 3.6.1.9 | ERR2230128.contigs.RAST.CDS.595 | -
5-Nucleotidase (UMP) | Water + UMP -> hydrogenphosphate + Uridine | cytosol | 3.1.3.5 | ERR2230128.contigs.RAST.CDS.4367 or ERR2230128.contigs.RAST.CDS.678 or ERR2230128.contigs.RAST.CDS.679 | -
5-Nucleotidase (dCMP) | dCMP + Water -> Deoxycytidine + hydrogenphosphate | cytosol | 3.1.3.5, 3.1.3.89 | ERR2230128.contigs.RAST.CDS.4367 or ERR2230128.contigs.RAST.CDS.679 or ERR2230128.contigs.RAST.CDS.678 | -
Deoxycytidine Deaminase | Deoxycytidine + Water + proton -> Deoxyuridine + Ammonium | cytosol | 3.5.4.5 | ERR2230128.contigs.RAST.CDS.3095 | -
5-Nucleotidase (CMP) | CMP + Water -> Cytidine + hydrogenphosphate | cytosol | 3.1.3.5, 3.1.3.91 | ERR2230128.contigs.RAST.CDS.679 or ERR2230128.contigs.RAST.CDS.678 or ERR2230128.contigs.RAST.CDS.4367 | -
Cytidine Deaminase | Cytidine + Water + proton -> Ammonium + Uridine | cytosol | 3.5.4.5 | ERR2230128.contigs.RAST.CDS.3095 | -
5-Nucleotidase (dTMP) | dTMP + Water -> hydrogenphosphate + Thymidine | cytosol | 3.1.3.35, 3.1.3.5, 3.1.3.89 | ERR2230128.contigs.RAST.CDS.4367 or ERR2230128.contigs.RAST.CDS.678 or ERR2230128.contigs.RAST.CDS.679 | -

Genes: ERR2230128.contigs.RAST.CDS.3095, ERR2230128.contigs.RAST.CDS.4259, ERR2230128.contigs.RAST.CDS.595, ERR2230128.contigs.RAST.CDS.4367, ERR2230128.contigs.RAST.CDS.679, ERR2230128.contigs.RAST.CDS.678, ERR2230128.contigs.RAST.CDS.224